One subsystem of Lreu_ca (Lactobacillus_reuteri_MM41A_GEM), a genome-scale metabolic model of Limosilactobacillus reuteri: 9 reactions and 10 genes.
The model file names no subsystems; reactions are grouped by the subsystem or pathway that their identifiers have in BiGG, VMH, KEGG or MetaCyc, so a group may be only a fragment of its pathway.

- Acetate + ATP <=> Acetyl phosphate + ADP in the cytosol. Acetate kinase (EC 2.7.2.15), encoded by G_MBLCLPDI_00611 or G_MBLCLPDI_01889.
- Acetyl-CoA + Phosphate <=> Acetyl phosphate + CoA in the cytosol. Phosphotransacetylase (EC 2.3.1.8), encoded by G_MBLCLPDI_00439.
- Acetol + H+ + NADPH => (S)-Propane-1,2-diol + NADP+ in the cytosol. Aldose reductase (acetol), encoded by G_MBLCLPDI_01890.
- Reduced glutathione + D-Lactaldehyde + NAD+ <=> H+ + (R)-S-Lactoylglutathione + NADH in the cytosol. D-Lactaldehyde NAD+ oxidoreductase (glutathione-formylating), no gene assigned.
- D-Lactate + NAD+ <=> H+ + NADH + Pyruvate in the cytosol. D-lactate dehydrogenase (EC 1.1.1.28), encoded by G_MBLCLPDI_00047 or G_MBLCLPDI_01848.
- ATP [cytosol] + H2O [cytosol] + Sodium [cytosol] => ADP [cytosol] + H+ [cytosol] + Phosphate [cytosol] + Sodium [extracellular space]. Sodium transport out via ABC system (EC 3.6.3.15, 3.6.3.7), encoded by G_MBLCLPDI_01397.
- Acetaldehyde + CoA + NAD+ <=> Acetyl-CoA + H+ + NADH in the cytosol. Acetaldehyde dehydrogenase (acetylating) (EC 1.2.1.10), encoded by G_MBLCLPDI_00350.
- Acetaldehyde + H+ + NADH => Ethanol + NAD+ in the cytosol. Alcohol dehydrogenase  reverse rxn  acetaldehyde   ethanol (EC 1.1.1.71), encoded by G_MBLCLPDI_01648 or G_MBLCLPDI_01693.
- Ethanol + NAD+ <=> Acetaldehyde + H+ + NADH in the cytosol. Alcohol dehydrogenase (ethanol) (EC 1.1.1.71), encoded by G_MBLCLPDI_01648 or G_MBLCLPDI_01693 or G_MBLCLPDI_01890.

Genes: G_MBLCLPDI_00350, G_MBLCLPDI_00611, G_MBLCLPDI_01889, G_MBLCLPDI_01648, G_MBLCLPDI_01693, G_MBLCLPDI_01890, G_MBLCLPDI_00047, G_MBLCLPDI_01848, G_MBLCLPDI_01397, G_MBLCLPDI_00439

Subsystem: Pyruvate metabolism